Folate metabolism in Staphylococcus aureus M1510
Subsystem of AGORA2 Staphylococcus aureus M1510, a genome-scale metabolic model of Staphylococcus aureus M1510, version 2.01. It holds 24 reactions and 18 genes.

- chorismate + L-glutamine → 4-amino-4-deoxychorismate + L-glutamate in the cytosol. 4-amino-4-deoxychorismate synthase (EC 2.6.1.85), encoded by 1169277.3.651_21.peg or 1169277.3.652_22.peg.
- 4-amino-4-deoxychorismate → 4-Aminobenzoate + H+ + Pyruvate in the cytosol. 4-aminobenzoate synthase (EC 4.1.3.38), encoded by 1169277.3.652_22.peg or 1169277.3.653.peg.
- 2-Amino-4-hydroxy-6-hydroxymethyl-7,8-dihydropteridine + 4-Aminobenzoate → Dihydropteroate + H2O in the cytosol. dihydropteroate synthase (EC 2.5.1.15), encoded by WWS_RS06315.
- ATP + Dihydropteroate + L-glutamate → ADP + 7,8-Dihydrofolate + H+ + phosphate in the cytosol. dihydrofolate synthase (EC 6.3.2.12), encoded by 1169277.3.1649_11_19.peg.
- 7,8-Dihydrofolate + NADP+ ⇌ Folate + NADPH in the cytosol. dihydrofolate reductase (EC 1.5.1.3), encoded by WWS_RS10915.
- 7,8-Dihydrofolate + H+ + NADPH ⇌ NADP+ + 5,6,7,8-Tetrahydrofolate in the cytosol. Dihydrofolate Reductase (EC 1.5.1.3), encoded by 1169277.3.1352_12.peg.
- ATP + L-glutamate + 5,6,7,8-Tetrahydrofolate → ADP + H+ + phosphate + Tetrahydrofolyl-[Glu](2) in the cytosol. TetrahydrofolateL-glutamate gamma-ligase (ADP-forming) (EC 6.3.2.17), encoded by 1169277.3.1649_11_19.peg.
- ATP + Formate + 5,6,7,8-Tetrahydrofolate → 10-Formyltetrahydrofolate + ADP + phosphate in the cytosol. Formate-Tetrahydrofolate Ligase (EC 6.3.2.17), encoded by WWS_RS12680.
- 10-Formyltetrahydrofolate + ATP + 4 L-glutamate → 10-formyltetrahydrofolate-[Glu](5) + ADP + 3 H2O + H+ + phosphate in the cytosol. Folylpolyglutamate Synthetase (10Fthf) (EC 6.3.2.17), encoded by WWS_RS12340 and WWS_RS12340.
- H2O + 5,10-Methenyltetrahydrofolate ⇌ 10-Formyltetrahydrofolate + H+ in the cytosol. Methenyltetrahydrofolate Cyclohydrolase (EC 3.5.4.9), encoded by WWS_RS12680 or (WWS_RS08800 and WWS_RS08800).
- 2-Amino-4-hydroxy-6-hydroxymethyl-7,8-dihydropteridine diphosphate + 4-Aminobenzoate → Dihydropteroate + Diphosphate in the cytosol. dihydropteroate synthase (EC 2.5.1.15), encoded by 1169277.3.436.peg.
- 7,8-dihydroneopterin 3-triphosphate(4-) + 3 H2O → Dihydroneopterin + 2 H+ + 3 phosphate in the cytosol. alkaline phosphatase (Dihydroneopterin) (EC 3.1.3.1), encoded by WWS_RS17245.
- Dihydroneopterin → 2-Amino-4-hydroxy-6-hydroxymethyl-7,8-dihydropteridine + glycolaldehyde in the cytosol. dihydroneopterin aldolase (EC 4.1.2.25), encoded by 1169277.3.437_7.peg.
- 2-Amino-4-hydroxy-6-hydroxymethyl-7,8-dihydropteridine + ATP → 2-Amino-4-hydroxy-6-hydroxymethyl-7,8-dihydropteridine diphosphate + AMP + H+ in the cytosol. 2-amino-4-hydroxy-6-hydroxymethyldihydropteridine diphosphokinase (EC 2.7.6.3), encoded by 1169277.3.438.peg.
- meso-2,6-Diaminoheptanedioate + H2O + NADP+ ⇌ H+ + L-2-Amino-6-oxopimelate + NADPH + Ammonium in the cytosol. Meso-diaminopimelate D-dehydrogenase (EC 1.4.1.16), encoded by 1169277.3.1327.peg.
- 7,8-dihydroneopterin 3-triphosphate(4-) + H2O → Dihydroneopterin monophosphate + H+ + Diphosphate in the cytosol. Dihydroneopterin triphosphate pyrophosphatase (EC 3.6.1.-), no gene assigned.
- Dihydroneopterin monophosphate + H2O → Dihydroneopterin + phosphate in the cytosol. Dihydroneopterin monophosphate dephosphorylase (EC 3.6.1.-), no gene assigned.
- 5-formyltetrahydrofolate(2-) + ATP → ADP + 5,10-Methenyltetrahydrofolate + phosphate in the cytosol. 5-Formethyltetrahydrofolate Cyclo-Ligase (EC 6.3.3.2), encoded by WWS_RS11800.
- 5,10-Methylenetetrahydrofolate + NADP+ ⇌ 5,10-Methenyltetrahydrofolate + NADPH in the cytosol. Methylenetetrahydrofolate Dehydrogenase (NADP) (EC 1.5.1.5), encoded by WWS_RS08800 and WWS_RS08800.
- 5-Methyltetrahydrofolate + NADP+ ⇌ 2 H+ + 5,10-Methylenetetrahydrofolate + NADPH in the cytosol. methylenetetrahydrofolate reductase NADPH2 (EC 1.5.1.20), encoded by WWS_RS05650.
- GTP + H2O → Formamidopyrimidine nucleoside triphosphate in the cytosol. GTP 7, 8-8, 9-Dihydrolase (EC 3.5.4.16), encoded by WWS_RS06635.
- Formamidopyrimidine nucleoside triphosphate + H2O → 2,5-Diaminopyrimidine nucleoside triphosphate + Formate + H+ in the cytosol. Formamidopyrimidine Nucleoside Triphosphate 7, 8-8, 9-Dihydrolase (EC 3.5.4.16), encoded by WWS_RS06635.
- 2,5-Diaminopyrimidine nucleoside triphosphate → 2,5-Diamino-6-(5-triphosphoryl-3,4-trihydroxy-2-oxopentyl)- amino-4-oxopyrimidine in the cytosol. GTP 7, 8-8, 9-Dihydrolase (EC 3.5.4.16), encoded by WWS_RS06635.
- 7,8-dihydroneopterin 3-triphosphate(4-) + H2O → 2,5-Diamino-6-(5-triphosphoryl-3,4-trihydroxy-2-oxopentyl)- amino-4-oxopyrimidine in the cytosol. 2-Amino-4-Hydroxy-6- (Erythro-1, 2, 3-Trihydroxypropyl) Dihydropteridine Triphosphate 7, 8-8, 9-Dihydrolase (EC 3.5.4.16), encoded by WWS_RS06635.